Generated from BioCyc Pathway/Genome Database (SystemsBioinformatics/pub-data): proline betaine degradation
Organism: Pseudomonas putida KT2440
4 reactions and 1 gene.

reaction | equation | compartment | EC | gene rule | PMID
RXN-15941 | L-proline betaine <=> D-proline betaine | CCO-CYTOSOL | 5.1.1.22 | - | -
R501-RXN-CPD-821/NADH/OXYGEN-MOLECULE/PROTON//CPD-904/FORMALDEHYDE/NAD/WATER.68. | L-proline betaine + NADH + oxygen + H+ => N-methyl-L-proline + formaldehyde + NAD+ + H2O | CCO-CYTOSOL | 1.14.13.- | - | -
N-methylproline demethylase | N-methyl-L-proline + oxygen + H2O => formaldehyde + L-proline + hydrogen peroxide | CCO-CYTOSOL | 1.5.3.- | PP_4753 | -
R501-RXN-CPD-821/NADPH/OXYGEN-MOLECULE/PROTON//CPD-904/FORMALDEHYDE/NADP/WATER.70. | L-proline betaine + oxygen + NADPH + H+ => N-methyl-L-proline + formaldehyde + NADP+ + H2O | CCO-CYTOSOL | 1.14.13.- | - | -